Reactions with no subsystem in Parabacteroides sp. 426-9 (metagenomic species pangenome msp_0155) (part 3 of 3)
Subsystem of Gut microbiome atlas model msp_0155, a genome-scale metabolic model of Parabacteroides sp. 426-9 (metagenomic species pangenome msp_0155). It holds 496 reactions.

reaction | equation | compartment | EC | gene rule | PMID
3-oxoacyl-[acyl-carrier-protein] reductase (n-C18:0) | NADPH + H+ + 3-Oxooctadecanoyl-[acyl-carrier protein] -> NADP + R-3-Hydroxyoctadecanoyl-acyl-carrierprotein- | cytosol | 1.1.1.100 | - | -
3-oxoacyl-[acyl-carrier-protein] reductase (n-C18:1) | NADPH + H+ + 3-oxo-cis-vacc-11-enoyl-[acyl-carrier protein] -> NADP + (R)-3-hydroxy-cis-vacc-11-enoyl-[acyl-carrier protein] | cytosol | 1.1.1.100 | - | -
3-oxoacyl-[acyl-carrier-protein] reductase (n-C4:0) | NADPH + H+ + Acetoacetyl-ACP -> NADP + (R)-3-Hydroxyacyl-[acyl-carrier protein] | cytosol | 1.1.1.100 | - | -
N-acetyl-D-galactosamine 1-phosphatase (periplasm) | H2O + N-Acetyl-D-galactosamine 1-phosphate -> Phosphate + H+ + N-Acetyl-D-chondrosamine | cytosol | 3.1.3.10 | - | -
Biotin synthase | S-Adenosyl-L-methionine + S + Dethiobiotin -> L-Methionine + H+ + BIOT + 5'-Deoxyadenosine | cytosol | 2.8.1.6 | - | -
diacylglycerol kinase (n-C12:0) | ATP + 1,2-Diacyl-sn-glycerol didodecanoyl -> ADP + 1,2-didodecanoyl-sn-glycerol 3-phosphate | cytosol | 2.7.1.107 | - | -
diacylglycerol kinase (n-C14:0) | ATP + 1,2-Diacyl-sn-glycerol ditetradecanoyl -> ADP + 1,2-ditetradecanoyl-sn-glycerol 3-phosphate | cytosol | 2.7.1.107 | - | -
diacylglycerol kinase (n-C14:1) | ATP + 1,2-Diacyl-sn-glycerol ditetradec-7-enoyl -> ADP + 1,2-ditetradec-7-enoyl-sn-glycerol 3-phosphate | cytosol | 2.7.1.107 | - | -
diacylglycerol kinase (n-C16:0) | ATP + 1,2-Diacyl-sn-glycerol dihexadecanoyl -> ADP + 1,2-dihexadecanoyl-sn-glycerol 3-phosphate | cytosol | 2.7.1.107 | - | -
diacylglycerol kinase (n-C16:1) | ATP + 1,2-Diacyl-sn-glycerol dihexadec-9-enoyl -> ADP + 1,2-dihexadec-9-enoyl-sn-glycerol 3-phosphate | cytosol | 2.7.1.107 | - | -
diacylglycerol kinase (n-C18:0) | ATP + 1,2-Diacyl-sn-glycerol dioctadecanoyl -> ADP + 1,2-dioctadecanoyl-sn-glycerol 3-phosphate | cytosol | 2.7.1.107 | - | -
diacylglycerol kinase (n-C18:1) | ATP + 1,2-Diacyl-sn-glycerol dioctadec-11-enoyl -> ADP + 1,2-dioctadec-11-enoyl-sn-glycerol 3-phosphate | cytosol | 2.7.1.107 | - | -
enoyl-[acyl-carrier-protein] reductase (NADH) (n-C12:1) | NADH + H+ + trans-3-cis-5-dodecenoyl-[acyl-carrier protein] -> NAD + cis-dodec-5-enoyl-[acyl-carrier protein] | cytosol | 1.3.1.9 | - | -
enoyl-[acyl-carrier-protein] reductase (NADPH) (n-C12:1) | NADPH + H+ + trans-3-cis-5-dodecenoyl-[acyl-carrier protein] -> NADP + cis-dodec-5-enoyl-[acyl-carrier protein] | cytosol | 1.3.1.10 | - | -
enoyl-[acyl-carrier-protein] reductase (NADH) (n-C14:1) | NADH + H+ + trans-3-cis-7-myristoleoyl-[acyl-carrier protein] -> NAD + Tetradecenoyl-ACP | cytosol | 1.3.1.9 | - | -
enoyl-[acyl-carrier-protein] reductase (NADPH) (n-C14:1) | NADPH + H+ + trans-3-cis-7-myristoleoyl-[acyl-carrier protein] -> NADP + Tetradecenoyl-ACP | cytosol | 1.3.1.10 | - | -
enoyl-[acyl-carrier-protein] reductase (NADH) (n-C16:1) | NADH + H+ + trans-3-cis-9-palmitoleoyl-[acyl-carrier protein] -> NAD + Hexadecenoyl-ACP | cytosol | 1.3.1.9 | - | -
enoyl-[acyl-carrier-protein] reductase (NADPH) (n-C16:1) | NADPH + H+ + trans-3-cis-9-palmitoleoyl-[acyl-carrier protein] -> NADP + Hexadecenoyl-ACP | cytosol | 1.3.1.10 | - | -
enoyl-[acyl-carrier-protein] reductase (NADH) (n-C18:0) | NADH + H+ + trans-octadec-2-enoyl-[acyl-carrier protein] -> NAD + Octadecanoyl-ACP | cytosol | 1.3.1.9 | - | -
enoyl-[acyl-carrier-protein] reductase (NADPH) (n-C18:0) | NADPH + H+ + trans-octadec-2-enoyl-[acyl-carrier protein] -> NADP + Octadecanoyl-ACP | cytosol | 1.3.1.10 | - | -
enoyl-[acyl-carrier-protein] reductase (NADH) (n-C18:1) | NADH + H+ + trans-3-cis-11-vacceoyl-[acyl-carrier protein] -> NAD + Octadecenoyl-ACP | cytosol | 1.3.1.9 | - | -
enoyl-[acyl-carrier-protein] reductase (NADPH) (n-C18:1) | NADPH + H+ + trans-3-cis-11-vacceoyl-[acyl-carrier protein] -> NADP + Octadecenoyl-ACP | cytosol | 1.3.1.10 | - | -
fatty-acid-CoA ligase (decanoate transport via vectoral Co-A coupling) | ATP + CoA + H+ + Decanoate -> PPi + AMP + Decanoyl-CoA | cytosol | 6.2.1.3 | - | -
fatty-acid-CoA ligase (hexanoate transport via vectoral Co-A coupling) | ATP + CoA + H+ + Hexanoate -> PPi + AMP + Hexanoyl-CoA | cytosol | 6.2.1.3 | - | -
fatty-acid-CoA ligase (octanoate transport via vectoral Co-A coupling) | ATP + CoA + H+ + octanoate -> PPi + AMP + Octanoyl-CoA | cytosol | 6.2.1.3 | - | -
D-galactose 1-phosphatase | H2O + D-Galactose 1-phosphate -> Phosphate + H+ + Galactose | cytosol | 3.1.3.10 | - | -
Glycerophosphodiester phosphodiesterase (Glycerophosphoserine) | H2O + Glycerophosphoserine -> L-Serine + Glycerol-3-phosphate | cytosol | 3.1.4.46 | - | -
Phosphatidylserine syntase (Ecoli) | L-Serine + CDP-diacylglycerol -> CMP + phosphatidylserine (Ecoli) | cytosol | 2.7.8.8 | - | -
Phosphatidylserine decarboxylase (Ecoli) | H+ + phosphatidylserine (Ecoli) -> CO2 + Phosphatidylethanolamine (Ecoli) | cytosol | 4.1.1.65 | - | -
Lysyl-tRNA synthetase | ATP + L-Lysine + H+ + tRNA(Lys) -> PPi + AMP + L-Lysine-tRNA (Lys) | cytosol | 6.1.1.6 | - | -
murein L,D-carboxypeptidase (murein5px4p) (periplasm) | H2O + two disacharide linked murein units, pentapeptide crosslinked tetrapeptide (A2pm->D-ala) (middle of chain) <-> Ala-Ala + two disacharide linked murein units, tripeptide crosslinked tetrapeptide (A2pm->D-ala) (middle of chain) | cytosol | 3.4.17.13 | - | -
murein L,D-carboxypeptidase (murein5p5p) (periplasm) | H2O + two linked disacharide pentapeptide murein units (uncrosslinked, middle of chain) <-> Ala-Ala + two linked disacharide pentapeptide and tripeptide murein units (uncrosslinked, middle of chain) | cytosol | 3.4.17.13 | - | -
5'-nucleotidase (dIMP) | H2O + dIMP -> Phosphate + H+ + Deoxyinosine | cytosol | 3.1.3.5 | - | -
Nucleoside triphosphate tripolyhydrolase | H2O + GTP -> H+ + Guanosine + Triphosphate | cytosol | 3.1.5.1 | - | -
phosphatidylglycerol phosphate phosphatase (n-C14:0) | H2O + Phosphatidylglycerophosphate didodecanoyl -> Phosphate + H+ + Phosphatidylglycerol didodecanoyl | cytosol | 3.1.3.27 | - | -
Phospholipase A1 (phosphatidylglycerol, n-C12:0) (periplasm) | H2O + Phosphatidylglycerol didodecanoyl -> H+ + ddca + 2-Acyl-sn-glycero-3-phosphoglycerol dodecanoyl | cytosol | 3.1.1.32 | - | -
Lysophospholipase L2 (2-acylglycerophosphoglycerol, n-C12:0) | H2O + 2-Acyl-sn-glycero-3-phosphoglycerol dodecanoyl -> H+ + ddca + Glycerophosphoglycerol | cytosol | 3.1.1.5 | - | -
Glycerophosphodiester phosphodiesterase (Glycerophosphoglycerol) | H2O + Glycerophosphoglycerol -> Glycerol-3-phosphate + Glycerol | cytosol | 3.1.4.46 | - | -
Phospholipase A2 (phosphatidylglycerol, n-C12:0) (periplasm) | H2O + Phosphatidylglycerol didodecanoyl -> H+ + ddca + 1-Acyl-sn-glycero-3-phosphoglycerol dodecanoyl | cytosol | 3.1.1.4 | - | -
Lysophospholipase L1 (2-acylglycerophosphoglycerol, n-C12:0) (periplasm) | H2O + 1-Acyl-sn-glycero-3-phosphoglycerol dodecanoyl -> H+ + ddca + Glycerophosphoglycerol | cytosol | 3.1.1.5 | - | -
phosphatidylglycerol phosphate phosphatase (n-C14:0) | H2O + Phosphatidylglycerophosphate ditetradecanoyl -> Phosphate + H+ + Phosphatidylglycerol ditetradecanoyl | cytosol | 3.1.3.27 | - | -
Phospholipase A1 (phosphatidylglycerol, n-C14:0) (periplasm) | H2O + Phosphatidylglycerol ditetradecanoyl -> H+ + Myristic acid + 2-Acyl-sn-glycero-3-phosphoglycerol tetradecanoyl | cytosol | 3.1.1.32 | - | -
Lysophospholipase L2 (2-acylglycerophosphoglycerol, n-C14:0) | H2O + 2-Acyl-sn-glycero-3-phosphoglycerol tetradecanoyl -> H+ + Glycerophosphoglycerol + Myristic acid | cytosol | 3.1.1.5 | - | -
Phospholipase A2 (phosphatidylglycerol, n-C14:0) (periplasm) | H2O + Phosphatidylglycerol ditetradecanoyl -> H+ + Myristic acid + 1-Acyl-sn-glycero-3-phosphoglycerol tetradecanoyl | cytosol | 3.1.1.4 | - | -
Lysophospholipase L1 (2-acylglycerophosphoglycerol, n-C14:0) (periplasm) | H2O + 1-Acyl-sn-glycero-3-phosphoglycerol tetradecanoyl -> H+ + Glycerophosphoglycerol + Myristic acid | cytosol | 3.1.1.5 | - | -
phosphatidylglycerol phosphate phosphatase (n-C14:1) | H2O + Phosphatidylglycerophosphate ditetradec-7-enoyl -> Phosphate + H+ + Phosphatidylglycerol ditetradec-7-enoyl | cytosol | 3.1.3.27 | - | -
Phospholipase A1 (phosphatidylglycerol, n-C14:1) (periplasm) | H2O + Phosphatidylglycerol ditetradec-7-enoyl -> H+ + tetradecenoate + 2-Acyl-sn-glycero-3-phosphoglycerol tetradec-7-enoyl | cytosol | 3.1.1.32 | - | -
Lysophospholipase L2 (2-acylglycerophosphoglycerol, n-C14:1) | H2O + 2-Acyl-sn-glycero-3-phosphoglycerol tetradec-7-enoyl -> H+ + Glycerophosphoglycerol + tetradecenoate | cytosol | 3.1.1.5 | - | -
Phospholipase A2 (phosphatidylglycerol, n-C14:1) (periplasm) | H2O + Phosphatidylglycerol ditetradec-7-enoyl -> H+ + tetradecenoate + 1-Acyl-sn-glycero-3-phosphoglycerol tetradec-7-enoyl | cytosol | 3.1.1.4 | - | -
Lysophospholipase L1 (2-acylglycerophosphoglycerol, n-C14:1) (periplasm) | H2O + 1-Acyl-sn-glycero-3-phosphoglycerol tetradec-7-enoyl -> H+ + Glycerophosphoglycerol + tetradecenoate | cytosol | 3.1.1.5 | - | -
phosphatidylglycerol phosphate phosphatase (n-C16:0) | H2O + Phosphatidylglycerophosphate dihexadecanoyl -> Phosphate + H+ + Phosphatidylglycerol dihexadecanoyl | cytosol | 3.1.3.27 | - | -
Phospholipase A1 (phosphatidylglycerol, n-C16:0) (periplasm) | H2O + Phosphatidylglycerol dihexadecanoyl -> H+ + Palmitate + 2-Acyl-sn-glycero-3-phosphoglycerol hexadecanoyl | cytosol | 3.1.1.32 | - | -
Lysophospholipase L2 (2-acylglycerophosphoglycerol, n-C16:0) | H2O + 2-Acyl-sn-glycero-3-phosphoglycerol hexadecanoyl -> H+ + Palmitate + Glycerophosphoglycerol | cytosol | 3.1.1.5 | - | -
Phospholipase A2 (phosphatidylglycerol, n-C16:0) (periplasm) | H2O + Phosphatidylglycerol dihexadecanoyl -> H+ + Palmitate + 1-Acyl-sn-glycero-3-phosphoglycerol hexadecanoyl | cytosol | 3.1.1.4 | - | -
Lysophospholipase L1 (2-acylglycerophosphoglycerol, n-C16:0) (periplasm) | H2O + 1-Acyl-sn-glycero-3-phosphoglycerol hexadecanoyl -> H+ + Palmitate + Glycerophosphoglycerol | cytosol | 3.1.1.5 | - | -
phosphatidylglycerol phosphate phosphatase (n-C16:1) | H2O + Phosphatidylglycerophosphate dihexadec-9-enoyl -> Phosphate + H+ + Phosphatidylglycerol dihexadec-9-enoyl | cytosol | 3.1.3.27 | - | -
Phospholipase A1 (phosphatidylglycerol, n-C16:1) (periplasm) | H2O + Phosphatidylglycerol dihexadec-9-enoyl -> H+ + hexadecenoate + 2-Acyl-sn-glycero-3-phosphoglycerol hexadec-9-enoyl | cytosol | 3.1.1.32 | - | -
Lysophospholipase L2 (2-acylglycerophosphoglycerol, n-C16:1) | H2O + 2-Acyl-sn-glycero-3-phosphoglycerol hexadec-9-enoyl -> H+ + Glycerophosphoglycerol + hexadecenoate | cytosol | 3.1.1.5 | - | -
Phospholipase A2 (phosphatidylglycerol, n-C16:1) (periplasm) | H2O + Phosphatidylglycerol dihexadec-9-enoyl -> H+ + hexadecenoate + 1-Acyl-sn-glycero-3-phosphoglycerol hexadec-9-enoyl | cytosol | 3.1.1.4 | - | -
Lysophospholipase L1 (2-acylglycerophosphoglycerol, n-C16:1) (periplasm) | H2O + 1-Acyl-sn-glycero-3-phosphoglycerol hexadec-9-enoyl -> H+ + Glycerophosphoglycerol + hexadecenoate | cytosol | 3.1.1.5 | - | -
phosphatidylglycerol phosphate phosphatase (n-C18:0) | H2O + Phosphatidylglycerophosphate dioctadecanoyl -> Phosphate + H+ + Phosphatidylglycerol dioctadecanoyl | cytosol | 3.1.3.27 | - | -
Phospholipase A1 (phosphatidylglycerol, n-C18:0) (periplasm) | H2O + Phosphatidylglycerol dioctadecanoyl -> H+ + ocdca + 2-Acyl-sn-glycero-3-phosphoglycerol octadecanoyl | cytosol | 3.1.1.32 | - | -
Lysophospholipase L2 (2-acylglycerophosphoglycerol, n-C18:0) | H2O + 2-Acyl-sn-glycero-3-phosphoglycerol octadecanoyl -> H+ + ocdca + Glycerophosphoglycerol | cytosol | 3.1.1.5 | - | -
Phospholipase A2 (phosphatidylglycerol, n-C18:0) (periplasm) | H2O + Phosphatidylglycerol dioctadecanoyl -> H+ + ocdca + 1-Acyl-sn-glycero-3-phosphoglycerol octadecanoyl | cytosol | 3.1.1.4 | - | -
Lysophospholipase L1 (2-acylglycerophosphoglycerol, n-C18:0) (periplasm) | H2O + 1-Acyl-sn-glycero-3-phosphoglycerol octadecanoyl -> H+ + ocdca + Glycerophosphoglycerol | cytosol | 3.1.1.5 | - | -
phosphatidylglycerol phosphate phosphatase (n-C18:1) | H2O + Phosphatidylglycerophosphate dioctadec-11-enoyl -> Phosphate + H+ + Phosphatidylglycerol dioctadec-11-enoyl | cytosol | 3.1.3.27 | - | -
Phospholipase A1 (phosphatidylglycerol, n-C18:1) (periplasm) | H2O + Phosphatidylglycerol dioctadec-11-enoyl -> H+ + octadecenoate + 2-Acyl-sn-glycero-3-phosphoglycerol octadec-11-enoyl | cytosol | 3.1.1.32 | - | -
Lysophospholipase L2 (2-acylglycerophosphoglycerol, n-C18:1) | H2O + 2-Acyl-sn-glycero-3-phosphoglycerol octadec-11-enoyl -> H+ + Glycerophosphoglycerol + octadecenoate | cytosol | 3.1.1.5 | - | -
Phospholipase A2 (phosphatidylglycerol, n-C18:1) (periplasm) | H2O + Phosphatidylglycerol dioctadec-11-enoyl -> H+ + octadecenoate + 1-Acyl-sn-glycero-3-phosphoglycerol octadec-11-enoyl | cytosol | 3.1.1.4 | - | -
Lysophospholipase L1 (2-acylglycerophosphoglycerol, n-C18:1) (periplasm) | H2O + 1-Acyl-sn-glycero-3-phosphoglycerol octadec-11-enoyl -> H+ + Glycerophosphoglycerol + octadecenoate | cytosol | 3.1.1.5 | - | -
polyphosphate kinase | ATP + Phosphate + H+ <-> ADP + PPi | cytosol | 2.7.4.1 | - | -
protoporphyrinogen oxidase (aerobic) | 1.5 O2 + ProtoporphyrinogenIX -> 3 H2O + Protoporphyrin | cytosol | 1.3.3.4 | - | -
ferrochelatase | Fe2+ + Protoporphyrin <-> Heme + 2 H+ | cytosol | - | - | -
protoporphyrinogen oxidase (anaerobic) | 3 Fumarate + ProtoporphyrinogenIX -> 3 Succinate + Protoporphyrin | cytosol | 1.3.3.4 | - | -
1,4-alpha-glucan branching enzyme | Amylose <-> Glycogen | cytosol | 2.4.1.18 | - | -
cpd00155 phosphorylase | Phosphate + H+ + Glycogen <-> Glucose-1-phosphate + glycogen(n-1) | cytosol | 2.4.1.1 | - | -
glycogen phosphorylase | Phosphate + H+ + branching glycogen <-> Glucose-1-phosphate + glycogen(n-1)branch | cytosol | 2.4.1.1 | - | -
glycogen synthase (ADPGlc) | ADPglucose + glycogen(n-1) <-> ADP + Glycogen | cytosol | 2.4.1.21 | - | -
1,4-alpha-glucan branching enzyme (glycogen -> bglycogen) | Glycogen <-> branching glycogen | cytosol | 2.4.1.18 | - | -
glycogen synthase (UDPGlc) | UDP-glucose + glycogen(n-1) <-> UDP + Glycogen | cytosol | 2.4.1.11 | - | -
fatty-acid--CoA ligase (n-C26:0), peroxisomal | ATP + CoA + H+ + hexacosanoate -> PPi + AMP + Hexacosanoyl-CoA | cytosol | 6.2.1.3 | - | -
fatty-acid--CoA ligase (n-C24:0), peroxisomal | ATP + CoA + H+ + tetracosanoate -> PPi + AMP + Lignoceroyl-CoA | cytosol | 6.2.1.3 | - | -
fatty-acid--CoA ligase (octadecynoate) | ATP + CoA + H+ + octadecynoate -> PPi + AMP + Octadecynoyl-CoA | cytosol | 6.2.1.3 | - | -
biotin synthase | S + Dethiobiotin -> 2 H+ + BIOT | cytosol | 2.8.1.6 | - | -
4-amino-5-hydroxymethyl-2-methylpyrimidine synthetase | AIR -> Phosphate + Glycolaldehyde + Toxopyrimidine | cytosol | - | - | -
cytosine 5-methyltransferase | S-Adenosyl-L-methionine + Cytosine -> S-Adenosyl-homocysteine + H+ + 5-Methylcytosine | cytosol | 2.1.1.37 | - | -
dihydroxy-acid dehydratase (2,3-dihydroxy-3-methylpentanoate) | 2,3-Dihydroxy-3-methylvalerate -> H2O + (R)-2-Oxo-3-methylpentanoate | cytosol | 4.2.1.9 | - | -
alpha-amylase | Starch <-> Dextrin | cytosol | 3.2.1.1 | - | -
alpha-N-arabinofuranosidase | 2 H2O + Arabinan <-> 3 L-Arabinose | cytosol | 3.2.1.55 | - | -
xylan 1,4-beta-xylosidase | H2O + 1,4-beta-D-Xylan <-> Xylose | cytosol | 3.2.1.37 | - | -
fatty-acid--CoA ligase (Iso-C16:1) | ATP + CoA + Fatty acid (Iso-C16:1) -> PPi + AMP + Iso-C16:1 CoA | cytosol | 6.2.1.3 | - | -
fatty-acid--CoA ligase (anteiso-C17:1) | ATP + CoA + Fatty acid (Anteiso-C17:1) -> PPi + AMP + Anteiso-C17:1 CoA | cytosol | 6.2.1.3 | - | -
fatty-acid--CoA ligase (Iso-C17:1) | ATP + CoA + Fatty acid (Iso-C17:1) -> PPi + AMP + Iso-C17:1 CoA | cytosol | 6.2.1.3 | - | -
dCMP deaminase (CMP) | H2O + CMP + H+ -> NH3 + UMP | cytosol | 3.5.4.12 | - | -
NAD kinase (GTP) | NAD + GTP -> NADP + GDP | cytosol | 2.7.1.23 | - | -
NAD kinase (dGTP) | NAD + dGTP -> NADP + dGDP | cytosol | 2.7.1.23 | - | -
NAD kinase (dTTP) | NAD + TTP -> NADP + dTDP | cytosol | 2.7.1.23 | - | -
cob(I)alamin adenosyltransferase | H2O + ATP + Cbl <-> Phosphate + PPi + Calomide | cytosol | 2.5.1.17 | - | -
Phosphatidylglycerol phosphate phosphatase (Ecoli) | H2O + Phosphatidylglycerophosphate -> Phosphate + H+ + Phospatidylglycerol (Ecoli) | cytosol | 3.1.3.27 | - | -
CDP-glycerol:poly(glycerophosphate) glycerophosphotransferase | 45 CDPglycerol + N-Acetyl-beta-D-mannosaminyl-1,4-N-acetyl-D- glucosaminyldiphosphoundecaprenol -> 45 CMP + Prenol-45n teichoic acid | cytosol | 2.7.8.12 | - | -
Poly(glycerol-phosphate) alpha-glucosyltransferase | 45 UDP-glucose + Prenol-45n teichoic acid -> 45 UDP + Prenol-45n teichoic acid-glucose substituted | cytosol | 2.4.1.52 | - | -
isoheptadecanoyl-phosphatidylserine decarboxylase | CO2 + Diisoheptadecanoylphosphatidylethanolamine -> 2 H+ + Diisoheptadecanoylphosphatidylserine | cytosol | 4.1.1.65 | - | -
anteisoheptadecanoyl-phosphatidylserine decarboxylase | CO2 + Dianteisoheptadecanoylphosphatidylethanolamine -> 2 H+ + Dianteisoheptadecanoylphosphatidylserine | cytosol | 4.1.1.65 | - | -
isotetradecanoyl-phosphatidylserine decarboxylase | CO2 + Diisotetradecanoylphosphatidylethanolamine -> 2 H+ + Diisotetradecanoylphosphatidylserine | cytosol | 4.1.1.65 | - | -
isopentadecanoyl-phosphatidylserine decarboxylase | CO2 + Diisopentadecanoylphosphatidylethanolamine -> 2 H+ + Diisopentadecanoylphosphatidylserine | cytosol | 4.1.1.65 | - | -
anteisopentadecanoyl-phosphatidylserine decarboxylase | CO2 + Dianteisopentadecanoylphosphatidylethanolamine -> 2 H+ + Dianteisopentadecanoylphosphatidylserine | cytosol | 4.1.1.65 | - | -
isohexadecanoyl-phosphatidylserine decarboxylase | CO2 + Diisohexadecanoylphosphatidylethanolamine -> 2 H+ + Diisohexadecanoylphosphatidylserine | cytosol | 4.1.1.65 | - | -
isoheptadecanoyl-Diacylglycerol kinase | ATP + 1,2-Diisoheptadecanoyl-sn-glycerol -> ADP + 1,2-diisoheptadecanoyl-sn-glycerol 3-phosphate | cytosol | 2.7.1.107 | - | -
anteisoheptadecanoyl-Diacylglycerol kinase | ATP + 1,2-Dianteisoheptadecanoyl-sn-glycerol -> ADP + 1,2-dianteisoheptadecanoyl-sn-glycerol 3-phosphate | cytosol | 2.7.1.107 | - | -
isotetradecanoyl-Diacylglycerol kinase | ATP + 1,2-Diisotetradecanoyl-sn-glycerol -> ADP + 1,2-diisotetradecanoyl-sn-glycerol 3-phosphate | cytosol | 2.7.1.107 | - | -
isopentadecanoyl-Diacylglycerol kinase | ATP + 1,2-Diisopentadecanoyl-sn-glycerol -> ADP + 1,2-diisopentadecanoyl-sn-glycerol 3-phosphate | cytosol | 2.7.1.107 | - | -
anteisopentadecanoyl-Diacylglycerol kinase | ATP + 1,2-Dianteisopentadecanoyl-sn-glycerol -> ADP + 1,2-dianteisopentadecanoyl-sn-glycerol 3-phosphate | cytosol | 2.7.1.107 | - | -
isohexadecanoyl-Diacylglycerol kinase | ATP + 1,2-Diisohexadecanoyl-sn-glycerol -> ADP + 1,2-diisohexadecanoyl-sn-glycerol 3-phosphate | cytosol | 2.7.1.107 | - | -
isoheptadecanoyl-Phosphatidylglycerophosphate phosphohydrolase | H2O + Diisoheptadecanoylphosphatidylglycerophosphate -> Phosphate + H+ + Diisoheptadecanoylphosphatidylglycerol | cytosol | 3.1.3.27 | - | -
anteisoheptadecanoyl-Phosphatidylglycerophosphate phosphohydrolase | H2O + Dianteisoheptadecanoylphosphatidylglycerophosphate -> Phosphate + H+ + Dianteisoheptadecanoylphosphatidylglycerol | cytosol | 3.1.3.27 | - | -
isotetradecanoyl-Phosphatidylglycerophosphate phosphohydrolase | H2O + Diisotetradecanoylphosphatidylglycerophosphate -> Phosphate + H+ + Diisotetradecanoylphosphatidylglycerol | cytosol | 3.1.3.27 | - | -
isopentadecanoyl-Phosphatidylglycerophosphate phosphohydrolase | H2O + Diisopentadecanoylphosphatidylglycerophosphate -> Phosphate + H+ + Diisopentadecanoylphosphatidylglycerol | cytosol | 3.1.3.27 | - | -
anteisopentadecanoyl-Phosphatidylglycerophosphate phosphohydrolase | H2O + Dianteisopentadecanoylphosphatidylglycerophosphate -> Phosphate + H+ + Dianteisopentadecanoylphosphatidylglycerol | cytosol | 3.1.3.27 | - | -
isohexadecanoyl-Phosphatidylglycerophosphate phosphohydrolase | H2O + Diisohexadecanoylphosphatidylglycerophosphate -> Phosphate + H+ + Diisohexadecanoylphosphatidylglycerol | cytosol | 3.1.3.27 | - | -
palmitoyl-lipoteichoic acid synthesis (n=24), linked, unsubstituted | 24 CDPglycerol + Diglucosyl-1,2 dipalmitoylglycerol -> 24 CMP + Palmitoyllipoteichoic acid (n=24), linked, unsubstituted | cytosol | 2.7.8.12 | - | -
palmitoyl-lipoteichoic acid synthesis (n=24), linked, glucose substituted | 24 UDP-glucose + Palmitoyllipoteichoic acid (n=24), linked, unsubstituted -> 24 UDP + Palmitoyllipoteichoic acid (n=24), linked, glucose substituted | cytosol | 2.4.1.52 | - | -
myristoyl-lipoteichoic acid synthesis (n=24), linked, unsubstituted | 24 CDPglycerol + Diglucosyl-1,2 dimyristoylglycerol -> 24 CMP + Myristoyllipoteichoic acid (n=24), linked, unsubstituted | cytosol | 2.7.8.12 | - | -
myristoyl-lipoteichoic acid synthesis (n=24), linked, glucose substituted | 24 UDP-glucose + Myristoyllipoteichoic acid (n=24), linked, unsubstituted -> 24 UDP + Myristoyllipoteichoic acid (n=24), linked, glucose substituted | cytosol | 2.4.1.52 | - | -
stearoyl-lipoteichoic acid synthesis (n=24), linked, unsubstituted | 24 CDPglycerol + Diglucosyl-1,2 distearoylglycerol -> 24 CMP + Stearoyllipoteichoic acid (n=24), linked, unsubstituted | cytosol | 2.7.8.12 | - | -
stearoyl-lipoteichoic acid synthesis (n=24), linked, glucose substituted | 24 UDP-glucose + Stearoyllipoteichoic acid (n=24), linked, unsubstituted -> 24 UDP + Stearoyllipoteichoic acid (n=24), linked, glucose substituted | cytosol | 2.4.1.52 | - | -
isoheptadecanoyl-lipoteichoic acid synthesis (n=24), linked, unsubstituted | 24 CDPglycerol + Diglucosyl-1,2 diisoheptadecanoylglycerol -> 24 CMP + Isoheptadecanoyllipoteichoic acid (n=24), linked, unsubstituted | cytosol | 2.7.8.12 | - | -
isoheptadecanoyl-lipoteichoic acid synthesis (n=24), linked, glucose substituted | 24 UDP-glucose + Isoheptadecanoyllipoteichoic acid (n=24), linked, unsubstituted -> 24 UDP + Isoheptadecanoyllipoteichoic acid (n=24), linked, glucose substituted | cytosol | 2.4.1.52 | - | -
anteisoheptadecanoyl-lipoteichoic acid synthesis (n=24), linked, unsubstituted | 24 CDPglycerol + Diglucosyl-1,2 dianteisoheptadecanoylglycerol -> 24 CMP + Anteisoheptadecanoyllipoteichoic acid (n=24), linked, unsubstituted | cytosol | 2.7.8.12 | - | -
anteisoheptadecanoyl-lipoteichoic acid synthesis (n=24), linked, glucose substituted | 24 UDP-glucose + Anteisoheptadecanoyllipoteichoic acid (n=24), linked, unsubstituted -> 24 UDP + Anteisoheptadecanoyllipoteichoic acid (n=24), linked, glucose substituted | cytosol | 2.4.1.52 | - | -
isotetradecanoyl-lipoteichoic acid synthesis (n=24), linked, unsubstituted | 24 CDPglycerol + Diglucosyl-1,2 diisotetradecanoylglycerol -> 24 CMP + Isotetradecanoyllipoteichoic acid (n=24), linked, unsubstituted | cytosol | 2.7.8.12 | - | -
isotetradecanoyl-lipoteichoic acid synthesis (n=24), linked, glucose substituted | 24 UDP-glucose + Isotetradecanoyllipoteichoic acid (n=24), linked, unsubstituted -> 24 UDP + Isotetradecanoyllipoteichoic acid (n=24), linked, glucose substituted | cytosol | 2.4.1.52 | - | -
isopentadecanoyl-lipoteichoic acid synthesis (n=24), linked, unsubstituted | 24 CDPglycerol + Diglucosyl-1,2 diisopentadecanoylglycerol -> 24 CMP + Isopentadecanoyllipoteichoic acid (n=24), linked, unsubstituted | cytosol | 2.7.8.12 | - | -
isopentadecanoyl-lipoteichoic acid synthesis (n=24), linked, glucose substituted | 24 UDP-glucose + Isopentadecanoyllipoteichoic acid (n=24), linked, unsubstituted -> 24 UDP + Isopentadecanoyllipoteichoic acid (n=24), linked, glucose substituted | cytosol | 2.4.1.52 | - | -
anteisopentadecanoyl-lipoteichoic acid synthesis (n=24), linked, unsubstituted | 24 CDPglycerol + Diglucosyl-1,2 dianteisopentadecanoylglycerol -> 24 CMP + Anteisopentadecanoyllipoteichoic acid (n=24), linked, unsubstituted | cytosol | 2.7.8.12 | - | -
anteisopentadecanoyl-lipoteichoic acid synthesis (n=24), linked, glucose substituted | 24 UDP-glucose + Anteisopentadecanoyllipoteichoic acid (n=24), linked, unsubstituted -> 24 UDP + Anteisopentadecanoyllipoteichoic acid (n=24), linked, glucose substituted | cytosol | 2.4.1.52 | - | -
isohexadecanoyl-lipoteichoic acid synthesis (n=24), linked, unsubstituted | 24 CDPglycerol + Diglucosyl-1,2 diisohexadecanoylglycerol -> 24 CMP + Isohexadecanoyllipoteichoic acid (n=24), linked, unsubstituted | cytosol | 2.7.8.12 | - | -
isohexadecanoyl-lipoteichoic acid synthesis (n=24), linked, glucose substituted | 24 UDP-glucose + Isohexadecanoyllipoteichoic acid (n=24), linked, unsubstituted -> 24 UDP + Isohexadecanoyllipoteichoic acid (n=24), linked, glucose substituted | cytosol | 2.4.1.52 | - | -
fatty-acid--CoA ligase (Iso-C14:0) | ATP + CoA + H+ + fa1 -> PPi + AMP + Iso-C14:0 CoA | cytosol | 6.2.1.3 | - | -
fatty-acid--CoA ligase (anteiso-C15:0) | ATP + CoA + H+ + fa4 -> PPi + AMP + Anteiso-C15:0 CoA | cytosol | 6.2.1.3 | - | -
fatty-acid--CoA ligase (Iso-C15:0) | ATP + CoA + H+ + fa3 -> PPi + AMP + Iso-C15:0 CoA | cytosol | 6.2.1.3 | - | -
fatty-acid--CoA ligase (Iso-C16:0) | ATP + CoA + H+ + fa6 -> PPi + AMP + Iso-C16:0 CoA | cytosol | 6.2.1.3 | - | -
fatty-acid--CoA ligase (anteiso-C17:0) | ATP + CoA + H+ + fa12 -> PPi + AMP + Anteiso-C17:0 CoA | cytosol | 6.2.1.3 | - | -
fatty-acid--CoA ligase (Iso-C17:0) | ATP + CoA + H+ + fa11 -> PPi + AMP + Iso-C17:0 CoA | cytosol | 6.2.1.3 | - | -
S-Adenosyl-L-methionine:tRNA (guanine-N1-)-methyltransferase | S-Adenosyl-L-methionine + tRNA guanine -> S-Adenosyl-homocysteine + H+ + tRNA containing N1-methylguanine | cytosol | 2.1.1.31 | - | -
S-Adenosyl-L-methionine:tRNA (guanine-N7-)-methyltransferase | S-Adenosyl-L-methionine + tRNA guanine -> S-Adenosyl-homocysteine + tRNA containing N7-methylguanine | cytosol | 2.1.1.33 | - | -
S-Adenosyl-L-methionine:tRNA (guanosine-2'-O-)-methyltransferase | S-Adenosyl-L-methionine + tRNA guanine -> S-Adenosyl-homocysteine + H+ + tRNA containing 2'-O-methylguanosine | cytosol | 2.1.1.34 | - | -
4-(phosphonooxy)threonine:NAD oxidoreductase | NAD + 4-(Phosphonooxy)-threonine <-> NADH + CO2 + 3-Amino-2-oxopropyl phosphate | cytosol | 1.1.1.262 | - | -
Plasmenylcholine 2-acylhydrolase | H2O + Plasmenylcholine -> Carboxylic acid + H+ + 1-Alkenylglycerophosphocholine | cytosol | 3.1.1.4 | - | -
muconate cycloisomerase | H+ + cis,cis-Muconate <-> mucolactone | cytosol | 5.5.1.1 | - | -
Gly-Cys aminopeptidase | H2O + Gly-Cys -> Glycine + L-Cysteine | cytosol | 3.4.11.2 | - | -
Gly-Leu aminopeptidase | H2O + Gly-Leu -> Glycine + L-Leucine | cytosol | 3.4.11.2 | - | -
Gly-Phe aminopeptidase | H2O + Gly-Phe -> Glycine + L-Phenylalanine | cytosol | 3.4.11.2 | - | -
Gly-Try aminopeptidase | H2O + Gly-Tyr -> Glycine + L-Tyrosine | cytosol | 3.4.11.2 | - | -
3-Hydroxybutyryl-CoA-hydratase | H2O + Crotonyl-CoA <-> 3-Hydroxybutyryl-CoA | cytosol | - | - | -
3-Hydroxybutyryl-CoA-reductase | NAD + 3-Hydroxybutyryl-CoA <-> NADH + H+ + Acetoacetyl-CoA | cytosol | - | - | -
ferredoxin-NADP reductase | NADP + H+ + ferrodoxin (reduced form 4:2) <-> NADPH + ferrodoxin (oxidized form 4:2) | cytosol | 1.18.1.2 | - | -
Spermidine dehydrogenase | 4-Aminobutanal + 1,3-Propanediamine + FADH2 -> H2O + FAD + Spermidine | cytosol | - | - | -
Peptidoglycan subunit synthesis | 2 Undecaprenyl-diphospho-N-acetylmuramoyl--N-acetylglucosamine-L-ala-D-glu-meso-2-6-diaminopimeloyl-D-ala-D-ala -> 2 H+ + 2 Bactoprenyl diphosphate + two linked disacharide pentapeptide murein units (uncrosslinked, middle of chain) | cytosol | - | - | -
ATP:N-acetyl-D-hexosamine 1-phosphotransferase | ATP + N-Acetyl-D-hexosamine <-> ADP + N-Acetyl-alpha-D-hexosamine 1-phosphate | cytosol | 2.7.1.162 | - | -
D-Gluconate:(acceptor) 2-oxidoreductase | FAD + GLCN <-> FADH2 + 2-Keto-D-gluconic acid | cytosol | 1.1.99.3 | - | -
[enzyme]-S-sulfanylcysteine:tRNA-uridine sulfurtransferase(ATP-hydrolysing) | ATP + tRNA uridine + C15812 <-> PPi + AMP + C15811 + tRNA containing s2U | cytosol | 2.8.1.4 | - | -
N-acetyl-D-glucosamine 1-phosphatase (periplasm) | H2O + N-Acetyl-D-glucosamine1-phosphate -> Phosphate + H+ + N-Acetyl-D-glucosamine | cytosol | 3.1.3.10 | - | -
ATP:N-acetyl-D-glucosamine 1-phosphotransferase | ATP + N-Acetyl-D-glucosamine <-> ADP + N-Acetyl-D-glucosamine1-phosphate | cytosol | 2.7.1.162 | - | -